E. coli pgi21h (JBEI/jqmm): Unassigned
Organism: Escherichia coli str. K-12 substr. MG1655
9 reactions and 11 genes.

- trans Aconitate + S Adenosyl L methionine => E 3 carboxy 2 pentenedioate 6 methyl ester + S Adenosyl L homocysteine in the cytosol. Trans-aconitate methyltransferase (EC 2.1.1.144), encoded by tam.
- ATP + H2O => ADP + H + Phosphate in the cytosol. ATP maintenance requirement (EC 3.6.1.15, 3.6.1.3, 3.6.1.5), no gene assigned.
- Betaine aldehyde + H2O + NAD+ => Glycine betaine + 2 H + Nicotinamide adenine dinucleotide reduced in the cytosol. Betaine-aldehyde dehydrogenase (EC 1.2.1.8), encoded by betB.
- Betaine aldehyde + H2O + NADP+ => Glycine betaine + 2 H + Nicotinamide adenine dinucleotide phosphate reduced in the cytosol. Betaine-aldehyde dehydrogenase (EC 1.2.1.8), encoded by betB.
- 2 Hydrogen peroxide => 2 H2O + O2 in the cytosol. Catalase (EC 1.11.1.21, 1.11.1.6), encoded by katE or katG.
- Hydrogen cyanide CHN + Thiosulfate => H + Sulfite + Thiocyanate CNS in the cytosol. Cyanide sulfurtransferase (EC 2.8.1.1), encoded by glpE.
- CO2 + H2O <=> H + Bicarbonate in the cytosol. HCO3 equilibration reaction (EC 4.2.1.1), encoded by cynT or can.
- ATP + H2O + Selenide HSe => AMP + Phosphate + Selenophosphate in the cytosol. Selenophosphate synthase (EC 2.7.9.3), encoded by selD.
- 2 H + 2 Superoxide anion => Hydrogen peroxide + O2 in the cytosol. Superoxide dismutase (EC 1.15.1.1), encoded by sodA or sodB or sodC.